AGORA2 Salmonella enterica subsp enterica serovar Newport str CVM 21559: Glycerophospholipid metabolism (part 2 of 2)
Organism: Salmonella enterica subsp enterica serovar Newport str CVM 21559
203 reactions and 67 genes.

reaction | equation | compartment | EC | gene rule | PMID
G3PATI14: isotetradecanoyl-glycerol-3-phosphate O-acyltransferase | Glycerol 3-phosphate + proton + fa1coa,Iso-C14:0 CoA Isotetradecanoyl-CoA → 1-isotetradecanoyl-sn-glycerol 3-phosphate (12-methyl-tridecanoyl, iso-C14) + Coenzyme A | cytosol | 2.3.1.15 | (SEEN559_RS38455 or WP_001272784.1) or (SEEN559_RS28970 and SEEN559_RS43350) | -
ACOAAGPATI14: isotetradecanoyl-1-acylglycerol-3-phosphate O-acyltransferase | 1-isotetradecanoyl-sn-glycerol 3-phosphate (12-methyl-tridecanoyl, iso-C14) + fa1coa,Iso-C14:0 CoA Isotetradecanoyl-CoA → Coenzyme A + proton + 1,2-diisotetradecanoyl-sn-glycerol 3-phosphate (12-methyl-tridecanoyl, iso-C14) | cytosol | 2.3.1.51 | SEEN559_RS28800 | -
DASYNI14: isotetradecanoyl-phosphatidate cytidylyltransferase | CTP + proton + 1,2-diisotetradecanoyl-sn-glycerol 3-phosphate (12-methyl-tridecanoyl, iso-C14) → CDP-1,2-diisotetradecanoylglycerol (12-methyl-tridecanoyl, iso-C14) + Diphosphate | cytosol | 2.7.7.41 | WP_000922422.1 or SEEN559_RS43965 | -
PGSAI14: isotetradecanoyl-CDPdiacylglycerolsn-glycerol-3-phosphate 3-phosphatidyltransferase | CDP-1,2-diisotetradecanoylglycerol (12-methyl-tridecanoyl, iso-C14) + Glycerol 3-phosphate → CMP + proton + Phosphatidylglycerophosphate (12-methyltridecanoyl, iso-C14) | cytosol | 2.7.8.5 | WP_001160192.1 or SEEN559_RS27405 | -
PGPPI14: isotetradecanoyl-Phosphatidylglycerophosphate phosphohydrolase | Water + Phosphatidylglycerophosphate (12-methyltridecanoyl, iso-C14) → Phosphatidylglycerol (12-methyltridecanoyl, iso-C14) + hydrogenphosphate | cytosol | 3.1.3.27 | (SEEN559_RS34790 or WP_000154063.1) or (SEEN559_RS31490 or WP_000948651.1) | -
PSSAI14: isotetradecanoyl-CDPdiacylglycerol-serine O-phosphatidyltransferase | CDP-1,2-diisotetradecanoylglycerol (12-methyl-tridecanoyl, iso-C14) + L-serine → CMP + proton + Phosphatidylserine (12-methyl-tridecanoyl, iso-C14) | cytosol | 2.7.8.8 | SEEN559_RS31810 | -
PSDI14: isotetradecanoyl-phosphatidylserine decarboxylase | proton + Phosphatidylserine (12-methyl-tridecanoyl, iso-C14) → Carbon dioxide + Phosphatidylethanolamine (12-methyl-tridecanoyl, iso-C14) | cytosol | 4.1.1.65 | SEEN559_RS37930 | -
G3PATI15: isopentadecanoyl-glycerol-3-phosphate O-acyltransferase | Glycerol 3-phosphate + proton + fa3coa,Iso-C15:0 CoA Isopentadecanoyl-CoA → 1-isopentadecanoyl-sn-glycerol 3-phosphate (13-methyl-tetradecanoyl, iso-C15) + Coenzyme A | cytosol | 2.3.1.15 | (WP_001272784.1 or SEEN559_RS38455) or (SEEN559_RS43350 and SEEN559_RS28970) | -
ACOAAGPATI15: isopentadecanoyl-1-acylglycerol-3-phosphate O-acyltransferase | 1-isopentadecanoyl-sn-glycerol 3-phosphate (13-methyl-tetradecanoyl, iso-C15) + fa3coa,Iso-C15:0 CoA Isopentadecanoyl-CoA → Coenzyme A + proton + 1,2-diisopentadecanoyl-sn-glycerol 3-phosphate (13-methyl-tetradecanoyl, iso-C15) | cytosol | 2.3.1.51 | SEEN559_RS28800 | -
DASYNI15: isopentadecanoyl-phosphatidate cytidylyltransferase | CTP + proton + 1,2-diisopentadecanoyl-sn-glycerol 3-phosphate (13-methyl-tetradecanoyl, iso-C15) → CDP-1,2-diisopentadecanoylglycerol (13-methyl-tetradecanoyl, iso-C15) + Diphosphate | cytosol | 2.7.7.41 | WP_000922422.1 or SEEN559_RS43965 | -
PGSAI15: isopentadecanoyl-CDPdiacylglycerolsn-glycerol-3-phosphate 3-phosphatidyltransferase | CDP-1,2-diisopentadecanoylglycerol (13-methyl-tetradecanoyl, iso-C15) + Glycerol 3-phosphate → CMP + proton + Phosphatidylglycerophosphate (13-methyltetradecanoyl, iso-C15) | cytosol | 2.7.8.5 | WP_001160192.1 or SEEN559_RS27405 | -
PGPPI15: isopentadecanoyl-Phosphatidylglycerophosphate phosphohydrolase | Water + Phosphatidylglycerophosphate (13-methyltetradecanoyl, iso-C15) → Phosphatidylglycerol (13-methyltetradecanoyl, iso-C15) + hydrogenphosphate | cytosol | 3.1.3.27 | (WP_000154063.1 or SEEN559_RS34790) or (WP_000948651.1 or SEEN559_RS31490) | -
PSSAI15: isopentadecanoyl-CDPdiacylglycerol-serine O-phosphatidyltransferase | CDP-1,2-diisopentadecanoylglycerol (13-methyl-tetradecanoyl, iso-C15) + L-serine → CMP + proton + Phosphatidylserine (13-methyl-tetradecanoyl, iso-C15) | cytosol | 2.7.8.8 | SEEN559_RS31810 | -
PSDI15: isopentadecanoyl-phosphatidylserine decarboxylase | proton + Phosphatidylserine (13-methyl-tetradecanoyl, iso-C15) → Carbon dioxide + Phosphatidylethanolamine (13-methyl-tetradecanoyl, iso-C15) | cytosol | 4.1.1.65 | SEEN559_RS37930 | -
G3PATI16: isohexadecanoyl-glycerol-3-phosphate O-acyltransferase | Glycerol 3-phosphate + proton + fa6coa,Iso-C16:0 CoA Isohexadecanoyl-CoA → 1-isohexadecanoyl-sn-glycerol 3-phosphate (14-methyl-pentadecanoyl, iso-C16) + Coenzyme A | cytosol | 2.3.1.15 | (SEEN559_RS38455 or WP_001272784.1) or (SEEN559_RS28970 and SEEN559_RS43350) | -
ACOAAGPATI16: isohexadecanoyl-1-acylglycerol-3-phosphate O-acyltransferase | 1-isohexadecanoyl-sn-glycerol 3-phosphate (14-methyl-pentadecanoyl, iso-C16) + fa6coa,Iso-C16:0 CoA Isohexadecanoyl-CoA → Coenzyme A + proton + 1,2-diisohexadecanoyl-sn-glycerol 3-phosphate (14-methyl-pentadecanoyl, iso-C16) | cytosol | 2.3.1.51 | SEEN559_RS28800 | -
DASYNI16: isohexadecanoyl-phosphatidate cytidylyltransferase | CTP + proton + 1,2-diisohexadecanoyl-sn-glycerol 3-phosphate (14-methyl-pentadecanoyl, iso-C16) → CDP-1,2-diisohexadecanoylglycerol (14-methyl-pentadecanoyl, iso-C16) + Diphosphate | cytosol | 2.7.7.41 | SEEN559_RS43965 or WP_000922422.1 | -
PGSAI16: isohexadecanoyl-CDPdiacylglycerolsn-glycerol-3-phosphate 3-phosphatidyltransferase | CDP-1,2-diisohexadecanoylglycerol (14-methyl-pentadecanoyl, iso-C16) + Glycerol 3-phosphate → CMP + proton + Phosphatidylglycerophosphate (14-methylpentadecanoyl, iso-C16) | cytosol | 2.7.8.5 | WP_001160192.1 or SEEN559_RS27405 | -
PGPPI16: isohexadecanoyl-Phosphatidylglycerophosphate phosphohydrolase | Water + Phosphatidylglycerophosphate (14-methylpentadecanoyl, iso-C16) → Phosphatidylglycerol (14-methylpentadecanoyl, iso-C16) + hydrogenphosphate | cytosol | 3.1.3.27 | (SEEN559_RS34790 or WP_000154063.1) or (SEEN559_RS31490 or WP_000948651.1) | -
PSSAI16: isohexadecanoyl-CDPdiacylglycerol-serine O-phosphatidyltransferase | CDP-1,2-diisohexadecanoylglycerol (14-methyl-pentadecanoyl, iso-C16) + L-serine → CMP + proton + Phosphatidylserine (14-methyl-pentadecanoyl, iso-C16) | cytosol | 2.7.8.8 | SEEN559_RS31810 | -
PSDI16: isohexadecanoyl-phosphatidylserine decarboxylase | proton + Phosphatidylserine (14-methyl-pentadecanoyl, iso-C16) → Carbon dioxide + Phosphatidylethanolamine (14-methyl-pentadecanoyl, iso-C16) | cytosol | 4.1.1.65 | SEEN559_RS37930 | -
G3PATI17: isoheptadecanoyl-glycerol-3-phosphate O-acyltransferase | Glycerol 3-phosphate + fa11coa, Iso-C17:0 CoA Isoheptadecanoyl-CoA → 1-isoheptadecanoyl-sn-glycerol 3-phosphate (15-methyl-hexadecanoyl, iso-C17) + Coenzyme A | cytosol | 2.3.1.15 | (WP_001272784.1 or SEEN559_RS38455) or (SEEN559_RS43350 and SEEN559_RS28970) | -
ACOAAGPATI17: isoheptadecanoyl-1-acylglycerol-3-phosphate O-acyltransferase | 1-isoheptadecanoyl-sn-glycerol 3-phosphate (15-methyl-hexadecanoyl, iso-C17) + fa11coa, Iso-C17:0 CoA Isoheptadecanoyl-CoA → Coenzyme A + 1,2-diisoheptadecanoyl-sn-glycerol 3-phosphate (15-methyl-hexadecanoyl, iso-C17) | cytosol | 2.3.1.51 | SEEN559_RS28800 | -
DASYNI17: isoheptadecanoyl-phosphatidate cytidylyltransferase | CTP + proton + 1,2-diisoheptadecanoyl-sn-glycerol 3-phosphate (15-methyl-hexadecanoyl, iso-C17) → CDP-1,2-diisoheptadecanoylglycerol (15-methyl-hexadecanoyl, iso-C17) + Diphosphate | cytosol | 2.7.7.41 | WP_000922422.1 or SEEN559_RS43965 | -
PGSAI17: isoheptadecanoyl-CDPdiacylglycerolsn-glycerol-3-phosphate 3-phosphatidyltransferase | CDP-1,2-diisoheptadecanoylglycerol (15-methyl-hexadecanoyl, iso-C17) + Glycerol 3-phosphate → CMP + proton + Phosphatidylglycerophosphate (15-methyl-hexadecanoyl, iso-C17) | cytosol | 2.7.8.5 | WP_001160192.1 or SEEN559_RS27405 | -
PGPPI17: isoheptadecanoyl-Phosphatidylglycerophosphate phosphohydrolase | Water + Phosphatidylglycerophosphate (15-methyl-hexadecanoyl, iso-C17) → Phosphatidylglycerol (15-methyl-hexadecanoyl, iso-C17) + hydrogenphosphate | cytosol | 3.1.3.27 | (SEEN559_RS34790 or WP_000154063.1) or (SEEN559_RS31490 or WP_000948651.1) | -
PSSAI17: isoheptadecanoyl-CDPdiacylglycerol-serine O-phosphatidyltransferase | CDP-1,2-diisoheptadecanoylglycerol (15-methyl-hexadecanoyl, iso-C17) + L-serine → CMP + proton + Phosphatidylserine (15-methyl-hexadecanoyl, iso-C17) | cytosol | 2.7.8.8 | SEEN559_RS31810 | -
PSDI17: isoheptadecanoyl-phosphatidylserine decarboxylase | proton + Phosphatidylserine (15-methyl-hexadecanoyl, iso-C17) → Carbon dioxide + Phosphatidylethanolamine (15-methyl-hexadecanoyl, iso-C17) | cytosol | 4.1.1.65 | SEEN559_RS37930 | -
G3PD1: Glycerol-3-Phosphate Dehydrogenase (NAD) | Glycerol 3-phosphate + Nicotinamide adenine dinucleotide ⇌ Dihydroxyacetone phosphate + proton + Nicotinamide adenine dinucleotide - reduced | cytosol | 1.1.1.94 | SEEN559_RS35995 or SEEN559_RS35995 | -
ALKP: Alkaline Phosphatase | Dihydroxyacetone phosphate + Water → glycerone + hydrogenphosphate | cytosol | 3.1.3.1 | WP_000985583.1 or WP_000217910.1 | -
GPOAT: Acyl-CoA:glycerone-phosphate O-acyltransferase | Acyl coenzyme A + Dihydroxyacetone phosphate ⇌ 1-acylglycerone 3-phosphate(2-) + Coenzyme A + proton | cytosol | - | SEEN559_RS38715 or WP_001122767.1 | -
G3PD2: glycerol-3-phosphate dehydrogenase (NADP) | Glycerol 3-phosphate + Nicotinamide adenine dinucleotide phosphate → Dihydroxyacetone phosphate + proton + Nicotinamide adenine dinucleotide phosphate - reduced | cytosol | 1.1.1.94 | SEEN559_RS35995 or SEEN559_RS35995 | -
G3PD5: glycerol-3-phosphate dehydrogenase (ubiquinone-8) | Glycerol 3-phosphate + Ubiquinone-8 → Dihydroxyacetone phosphate + Ubiquinol-8 | cytosol | 1.1.99.5 | WP_000448178.1 | -
G3PD6: glycerol-3-phosphate dehydrogenase (menaquinone-8) | Glycerol 3-phosphate + Menaquinone 8 → Dihydroxyacetone phosphate + Menaquinol 8 | cytosol | 1.1.99.5 | SEEN559_RS32765 or ((SEEN559_RS40185 or WP_000667150.1) and SEEN559_RS40190) | -
G3PD7: glycerol-3-phosphate dehydrogenase (demethylmenaquinone-8) | 2-Demethylmenaquinone 8 + Glycerol 3-phosphate → 2-Demethylmenaquinol 8 + Dihydroxyacetone phosphate | cytosol | 1.1.99.5 | SEEN559_RS32765 or (SEEN559_RS40190 and (SEEN559_RS40185 or WP_000667150.1)) | -
G3PD8i: glycerol 3 phosphate dehydrogenase FAD irreversible | Flavin adenine dinucleotide oxidized + Glycerol 3-phosphate → Dihydroxyacetone phosphate + Flavin adenine dinucleotide reduced | cytosol | - | (WP_000667150.1 or SEEN559_RS40185) or SEEN559_RS32765 or SEEN559_RS40190 or WP_000448178.1 | -
PSSA140: Phosphatidylserine syntase (n-C14:0) | CDP-1,2-ditetradecanoylglycerol + L-serine → CMP + proton + phosphatidylserine (ditetradecanoyl, n-C14:0) | cytosol | 2.7.8.8 | SEEN559_RS31810 | -
PSD140: Phosphatidylserine decarboxylase (n-C14:0) | proton + phosphatidylserine (ditetradecanoyl, n-C14:0) → Carbon dioxide + phosphatidylethanolamine (ditetradecanoyl, n-C14:0) | cytosol | 4.1.1.65 | SEEN559_RS37930 | -
ALAAH: N-Acyl-L-amino-acid amidohydrolase | N-Acyl-L-amino acid + Water ⇌ R total + proton + L-2-Amino acid | cytosol | - | WP_001277822.1 | -
CHCOAL: 6-carboxyhexanoate-CoA ligase | ATP + Coenzyme A + Pimelate → AMP + Pimeloyl-CoA + Diphosphate | cytosol | 6.2.1.14 | - | -
DAGK120: diacylglycerol kinase (n-C12:0) | 1,2-Diacyl-sn-glycerol (didodecanoyl, n-C12:0) + ATP → ADP + proton + 1,2-didodecanoyl-sn-glycerol 3-phosphate | cytosol | 2.7.1.107 | SEEN559_RS38450 or WP_000002900.1 | -
DAGK140: diacylglycerol kinase (n-C14:0) | 1,2-Diacyl-sn-glycerol (ditetradecanoyl, n-C14:0) + ATP → ADP + proton + 1,2-ditetradecanoyl-sn-glycerol 3-phosphate | cytosol | 2.7.1.107 | WP_000002900.1 or SEEN559_RS38450 | -
DAGK141: diacylglycerol kinase (n-C14:1) | 1,2-Diacyl-sn-glycerol (ditetradec-7-enoyl, n-C14:1) + ATP → ADP + proton + 1,2-ditetradec-7-enoyl-sn-glycerol 3-phosphate | cytosol | 2.7.1.107 | SEEN559_RS38450 or WP_000002900.1 | -
DAGK160: diacylglycerol kinase (n-C16:0) | 1,2-Diacyl-sn-glycerol (dihexadecanoyl, n-C16:0) + ATP → ADP + proton + 1,2-dihexadecanoyl-sn-glycerol 3-phosphate | cytosol | 2.7.1.107 | WP_000002900.1 or SEEN559_RS38450 | -
DAGK161: diacylglycerol kinase (n-C16:1) | 1,2-Diacyl-sn-glycerol (dihexadec-9-enoyl, n-C16:1) + ATP → ADP + proton + 1,2-dihexadec-9-enoyl-sn-glycerol 3-phosphate | cytosol | 2.7.1.107 | SEEN559_RS38450 or WP_000002900.1 | -
DAGK180: diacylglycerol kinase (n-C18:0) | 1,2-Diacyl-sn-glycerol (dioctadecanoyl, n-C18:0) + ATP → ADP + proton + 1,2-dioctadecanoyl-sn-glycerol 3-phosphate | cytosol | 2.7.1.107 | WP_000002900.1 or SEEN559_RS38450 | -
DAGK181: diacylglycerol kinase (n-C18:1) | 1,2-Diacyl-sn-glycerol (dioctadec-11-enoyl, n-C18:1) + ATP → ADP + proton + 1,2-dioctadec-11-enoyl-sn-glycerol 3-phosphate | cytosol | 2.7.1.107 | SEEN559_RS38450 or WP_000002900.1 | -
EPCTX: Ethanolamine-Phosphate Cytidylyltransferase | (2-Aminoethyl)phosphonate + CTP + proton → CMP-2-aminoethylphosphonate + Diphosphate | cytosol | 2.7.7.14 | SEEN559_RS33730 | -
GPDDA1: Glycerophosphodiester Phosphodiesterase (Glycerophosphocholine) | sn-Glycero-3-phosphocholine + Water → Choline + Glycerol 3-phosphate + proton | cytosol | 3.1.4.2, 3.1.4.46 | (SEEN559_RS32895 or WP_000858952.1 or WP_000073554.1) or SEEN559_RS40200 | -
CHOLDH: Choline dehydrogenase (NADP) | Choline + Nicotinamide adenine dinucleotide phosphate ⇌ betaine aldehyde + proton + Nicotinamide adenine dinucleotide phosphate - reduced | cytosol | - | SEEN559_RS45340 or WP_000152557.1 or SEEN559_RS26675 or WP_000864928.1 or SEEN559_RS37350 or SEEN559_RS31300 | -
HMR_0634: Phosphatidylcholine:Sterol O-Acyltransferase | cholesterol + Phosphatidylcholine → lysophosphatidylcholine + cholesterol ester | cytosol | 2.3.1.43 | SEEN559_RS26535 or WP_000118945.1 | -
LPCHOL23AM: Lysolecithin 2,3-acylmutase | 2-Acyl-Sn-Glycero-3-Phosphocholine ⇌ lysophosphatidylcholine | cytosol | - | WP_000071169.1 or SEEN559_RS42820 | -
IAHDGK: anteisoheptadecanoyl-Diacylglycerol kinase | 1,2-Dianteisoheptadecanoyl-sn-glycerol + ATP → ADP + proton + 1,2-dianteisoheptadecanoyl-sn-glycerol 3-phosphate (14-methyl-hexadecanoyl, anteiso-C17) | cytosol | 2.7.1.107 | SEEN559_RS38450 or WP_000002900.1 | -
IAPDGK: anteisopentadecanoyl-Diacylglycerol kinase | 1,2-Dianteisopentadecanoyl-sn-glycerol + ATP → ADP + proton + 1,2-dianteisopentadecanoyl-sn-glycerol 3-phosphate (12-methyl-tetradecanoyl, anteiso-C15) | cytosol | 2.7.1.107 | SEEN559_RS38450 or WP_000002900.1 | -
IHDGK: isoheptadecanoyl-Diacylglycerol kinase | 1,2-Diisoheptadecanoyl-sn-glycerol + ATP → ADP + proton + 1,2-diisoheptadecanoyl-sn-glycerol 3-phosphate (15-methyl-hexadecanoyl, iso-C17) | cytosol | 2.7.1.107 | SEEN559_RS38450 or WP_000002900.1 | -
IHXDGK: isohexadecanoyl-Diacylglycerol kinase | 1,2-Diisohexadecanoyl-sn-glycerol + ATP → ADP + proton + 1,2-diisohexadecanoyl-sn-glycerol 3-phosphate (14-methyl-pentadecanoyl, iso-C16) | cytosol | 2.7.1.107 | SEEN559_RS38450 or WP_000002900.1 | -
IPDGK: isopentadecanoyl-Diacylglycerol kinase | 1,2-Diisopentadecanoyl-sn-glycerol + ATP → ADP + proton + 1,2-diisopentadecanoyl-sn-glycerol 3-phosphate (13-methyl-tetradecanoyl, iso-C15) | cytosol | 2.7.1.107 | SEEN559_RS38450 or WP_000002900.1 | -
ITDGK: isotetradecanoyl-Diacylglycerol kinase | 1,2-Diisotetradecanoyl-sn-glycerol + ATP → ADP + proton + 1,2-diisotetradecanoyl-sn-glycerol 3-phosphate (12-methyl-tridecanoyl, iso-C14) | cytosol | 2.7.1.107 | SEEN559_RS38450 or WP_000002900.1 | -
LPLIPAL1E120: Lysophospholipase L1 (2-acylglycerophosphoethanolamine, n-C12:0) | 1-Acyl-sn-glycero-3-phosphoethanolamine (n-C12:0) + Water → laurate + sn-Glycero-3-phosphoethanolamine + proton | cytosol | 3.1.1.5 | SEEN559_RS39385 or WP_000487685.1 | -
GPDDA2: Glycerophosphodiester phosphodiesterase (Glycerophosphoethanolamine) | sn-Glycero-3-phosphoethanolamine + Water → Ethanolamine + Glycerol 3-phosphate + proton | cytosol | 3.1.4.46 | (WP_000073554.1 or SEEN559_RS32895 or WP_000858952.1) or SEEN559_RS40200 | -
LPLIPAL1E140: Lysophospholipase L1 (2-acylglycerophosphoethanolamine, n-C14:0) | 1-Acyl-sn-glycero-3-phosphoethanolamine (n-C14:0) + Water → sn-Glycero-3-phosphoethanolamine + proton + tetradecanoate (n-C14:0) | cytosol | 3.1.1.5 | WP_000487685.1 or SEEN559_RS39385 | -
LPLIPAL1E141: Lysophospholipase L1 (2-acylglycerophosphoethanolamine, n-C14:1) | 1-Acyl-sn-glycero-3-phosphoethanolamine (n-C14:1) + Water → sn-Glycero-3-phosphoethanolamine + proton + tetradecenoate (n-C14:1) | cytosol | 3.1.1.5 | WP_000487685.1 or SEEN559_RS39385 | -
LPLIPAL1E160: Lysophospholipase L1 (2-acylglycerophosphoethanolamine, n-C16:0) | 1-Acyl-sn-glycero-3-phosphoethanolamine (n-C16:0) + Water → sn-Glycero-3-phosphoethanolamine + proton + Hexadecanoate (n-C16:0) | cytosol | 3.1.1.5 | SEEN559_RS39385 or WP_000487685.1 | -
LPLIPAL1E161: Lysophospholipase L1 (2-acylglycerophosphoethanolamine, n-C16:1) | 1-Acyl-sn-glycero-3-phosphoethanolamine (n-C16:1) + Water → sn-Glycero-3-phosphoethanolamine + proton + Hexadecenoate (n-C16:1) | cytosol | 3.1.1.5 | WP_000487685.1 or SEEN559_RS39385 | -
LPLIPAL1E180: Lysophospholipase L1 (2-acylglycerophosphoethanolamine, n-C18:0) | 1-Acyl-sn-glycero-3-phosphoethanolamine (n-C18:0) + Water → sn-Glycero-3-phosphoethanolamine + proton + octadecanoate (n-C18:0) | cytosol | 3.1.1.5 | SEEN559_RS39385 or WP_000487685.1 | -
LPLIPAL1E181: Lysophospholipase L1 (2-acylglycerophosphoethanolamine, n-C18:1) | 1-Acyl-sn-glycero-3-phosphoethanolamine (n-C18:1) + Water → sn-Glycero-3-phosphoethanolamine + proton + octadecenoate (n-C18:1) | cytosol | 3.1.1.5 | SEEN559_RS39385 or WP_000487685.1 | -
LPLIPAL1G120: Lysophospholipase L1 (2-acylglycerophosphoglycerol, n-C12:0) | 1-Acyl-sn-glycero-3-phosphoglycerol (n-C12:0) + Water → laurate + Glycerophosphoglycerol + proton | cytosol | 3.1.1.5 | SEEN559_RS39385 or WP_000487685.1 | -
GPDDA4: Glycerophosphodiester phosphodiesterase (Glycerophosphoglycerol) | Glycerophosphoglycerol + Water → Glycerol 3-phosphate + Glycerol + proton | cytosol | 3.1.4.46 | (WP_000858952.1 or SEEN559_RS32895 or WP_000073554.1) or SEEN559_RS40200 | -
LPLIPAL1G140: Lysophospholipase L1 (2-acylglycerophosphoglycerol, n-C14:0) | 1-Acyl-sn-glycero-3-phosphoglycerol (n-C14:0) + Water → Glycerophosphoglycerol + proton + tetradecanoate (n-C14:0) | cytosol | 3.1.1.5 | WP_000487685.1 or SEEN559_RS39385 | -
LPLIPAL1G141: Lysophospholipase L1 (2-acylglycerophosphoglycerol, n-C14:1) | 1-Acyl-sn-glycero-3-phosphoglycerol (n-C14:1) + Water → Glycerophosphoglycerol + proton + tetradecenoate (n-C14:1) | cytosol | 3.1.1.5 | SEEN559_RS39385 or WP_000487685.1 | -
LPLIPAL1G160: Lysophospholipase L1 (2-acylglycerophosphoglycerol, n-C16:0) | 1-Acyl-sn-glycero-3-phosphoglycerol (n-C16:0) + Water → Glycerophosphoglycerol + proton + Hexadecanoate (n-C16:0) | cytosol | 3.1.1.5 | WP_000487685.1 or SEEN559_RS39385 | -
LPLIPAL1G161: Lysophospholipase L1 (2-acylglycerophosphoglycerol, n-C16:1) | 1-Acyl-sn-glycero-3-phosphoglycerol (n-C16:1) + Water → Glycerophosphoglycerol + proton + Hexadecenoate (n-C16:1) | cytosol | 3.1.1.5 | WP_000487685.1 or SEEN559_RS39385 | -
LPLIPAL1G180: Lysophospholipase L1 (2-acylglycerophosphoglycerol, n-C18:0) | 1-Acyl-sn-glycero-3-phosphoglycerol (n-C18:0) + Water → Glycerophosphoglycerol + proton + octadecanoate (n-C18:0) | cytosol | 3.1.1.5 | WP_000487685.1 or SEEN559_RS39385 | -
LPLIPAL1G181: Lysophospholipase L1 (2-acylglycerophosphoglycerol, n-C18:1) | 1-Acyl-sn-glycero-3-phosphoglycerol (n-C18:1) + Water → Glycerophosphoglycerol + proton + octadecenoate (n-C18:1) | cytosol | 3.1.1.5 | SEEN559_RS39385 or WP_000487685.1 | -
LPLIPAL2A120: Lysophospholipase L2 (2-acylglycerophosphotidate, n-C12:0) | 2-dodecanoyl-sn-glycerol 3-phosphate + Water → laurate + Glycerol 3-phosphate + 2 proton | cytosol | 3.1.1.5 | SEEN559_RS39385 or WP_000487685.1 | -
LPLIPAL2A140: Lysophospholipase L2 (2-acylglycerophosphotidate, n-C14:0) | 2-tetradecanoyl-sn-glycerol 3-phosphate + Water → Glycerol 3-phosphate + 2 proton + tetradecanoate (n-C14:0) | cytosol | 3.1.1.5 | WP_000487685.1 or SEEN559_RS39385 | -
LPLIPAL2A141: Lysophospholipase L2 (2-acylglycerophosphotidate, n-C14:1) | 2-tetradec-7-enoyl-sn-glycerol 3-phosphate + Water → Glycerol 3-phosphate + 2 proton + tetradecenoate (n-C14:1) | cytosol | 3.1.1.5 | SEEN559_RS39385 or WP_000487685.1 | -
LPLIPAL2A160: Lysophospholipase L2 (2-acylglycerophosphotidate, n-C16:0) | 2-hexadecanoyl-sn-glycerol 3-phosphate + Water → Glycerol 3-phosphate + 2 proton + Hexadecanoate (n-C16:0) | cytosol | 3.1.1.5 | WP_000487685.1 or SEEN559_RS39385 | -
LPLIPAL2A161: Lysophospholipase L2 (2-acylglycerophosphotidate, n-C16:1) | 2-hexadec-9-enoyl-sn-glycerol 3-phosphate + Water → Glycerol 3-phosphate + 2 proton + Hexadecenoate (n-C16:1) | cytosol | 3.1.1.5 | SEEN559_RS39385 or WP_000487685.1 | -
LPLIPAL2A180: Lysophospholipase L2 (2-acylglycerophosphotidate, n-C18:0) | 2-octadecanoyl-sn-glycerol 3-phosphate + Water → Glycerol 3-phosphate + 2 proton + octadecanoate (n-C18:0) | cytosol | 3.1.1.5 | SEEN559_RS39385 or WP_000487685.1 | -
LPLIPAL2A181: Lysophospholipase L2 (2-acylglycerophosphotidate, n-C18:1) | 2-octadec-11-enoyl-sn-glycerol 3-phosphate + Water → Glycerol 3-phosphate + 2 proton + octadecenoate (n-C18:1) | cytosol | 3.1.1.5 | WP_000487685.1 or SEEN559_RS39385 | -
LPLIPAL2E120: Lysophospholipase L2 (2-acylglycerophosphoethanolamine, n-C12:0) | 2-Acyl-sn-glycero-3-phosphoethanolamine (n-C12:0) + Water → laurate + sn-Glycero-3-phosphoethanolamine + proton | cytosol | 3.1.1.5 | SEEN559_RS39385 or WP_000487685.1 | -
LPLIPAL2E140: Lysophospholipase L2 (2-acylglycerophosphoethanolamine, n-C14:0) | 2-Acyl-sn-glycero-3-phosphoethanolamine (n-C14:0) + Water → sn-Glycero-3-phosphoethanolamine + proton + tetradecanoate (n-C14:0) | cytosol | 3.1.1.5 | SEEN559_RS39385 or WP_000487685.1 | -
LPLIPAL2E141: Lysophospholipase L2 (2-acylglycerophosphoethanolamine, n-C14:1) | 2-Acyl-sn-glycero-3-phosphoethanolamine (n-C14:1) + Water → sn-Glycero-3-phosphoethanolamine + proton + tetradecenoate (n-C14:1) | cytosol | 3.1.1.5 | SEEN559_RS39385 or WP_000487685.1 | -
LPLIPAL2E160: Lysophospholipase L2 (2-acylglycerophosphoethanolamine, n-C16:0) | 2-Acyl-sn-glycero-3-phosphoethanolamine (n-C16:0) + Water → sn-Glycero-3-phosphoethanolamine + proton + Hexadecanoate (n-C16:0) | cytosol | 3.1.1.5 | SEEN559_RS39385 or WP_000487685.1 | -
LPLIPAL2E161: Lysophospholipase L2 (2-acylglycerophosphoethanolamine, n-C16:1) | 2-Acyl-sn-glycero-3-phosphoethanolamine (n-C16:1) + Water → sn-Glycero-3-phosphoethanolamine + proton + Hexadecenoate (n-C16:1) | cytosol | 3.1.1.5 | SEEN559_RS39385 or WP_000487685.1 | -
LPLIPAL2E180: Lysophospholipase L2 (2-acylglycerophosphoethanolamine, n-C18:0) | 2-Acyl-sn-glycero-3-phosphoethanolamine (n-C18:0) + Water → sn-Glycero-3-phosphoethanolamine + proton + octadecanoate (n-C18:0) | cytosol | 3.1.1.5 | SEEN559_RS39385 or WP_000487685.1 | -
LPLIPAL2E181: Lysophospholipase L2 (2-acylglycerophosphoethanolamine, n-C18:1) | 2-Acyl-sn-glycero-3-phosphoethanolamine (n-C18:1) + Water → sn-Glycero-3-phosphoethanolamine + proton + octadecenoate (n-C18:1) | cytosol | 3.1.1.5 | WP_000487685.1 or SEEN559_RS39385 | -
LPLIPAL2G120: Lysophospholipase L2 (2-acylglycerophosphoglycerol, n-C12:0) | 2-Acyl-sn-glycero-3-phosphoglycerol (n-C12:0) + Water → laurate + Glycerophosphoglycerol + proton | cytosol | 3.1.1.5 | SEEN559_RS39385 or WP_000487685.1 | -
LPLIPAL2G140: Lysophospholipase L2 (2-acylglycerophosphoglycerol, n-C14:0) | 2-Acyl-sn-glycero-3-phosphoglycerol (n-C14:0) + Water → Glycerophosphoglycerol + proton + tetradecanoate (n-C14:0) | cytosol | 3.1.1.5 | WP_000487685.1 or SEEN559_RS39385 | -
LPLIPAL2G141: Lysophospholipase L2 (2-acylglycerophosphoglycerol, n-C14:1) | 2-Acyl-sn-glycero-3-phosphoglycerol (n-C14:1) + Water → Glycerophosphoglycerol + proton + tetradecenoate (n-C14:1) | cytosol | 3.1.1.5 | SEEN559_RS39385 or WP_000487685.1 | -
LPLIPAL2G160: Lysophospholipase L2 (2-acylglycerophosphoglycerol, n-C16:0) | 2-Acyl-sn-glycero-3-phosphoglycerol (n-C16:0) + Water → Glycerophosphoglycerol + proton + Hexadecanoate (n-C16:0) | cytosol | 3.1.1.5 | SEEN559_RS39385 or WP_000487685.1 | -
LPLIPAL2G161: Lysophospholipase L2 (2-acylglycerophosphoglycerol, n-C16:1) | 2-Acyl-sn-glycero-3-phosphoglycerol (n-C16:1) + Water → Glycerophosphoglycerol + proton + Hexadecenoate (n-C16:1) | cytosol | 3.1.1.5 | WP_000487685.1 or SEEN559_RS39385 | -
LPLIPAL2G180: Lysophospholipase L2 (2-acylglycerophosphoglycerol, n-C18:0) | 2-Acyl-sn-glycero-3-phosphoglycerol (n-C18:0) + Water → Glycerophosphoglycerol + proton + octadecanoate (n-C18:0) | cytosol | 3.1.1.5 | SEEN559_RS39385 or WP_000487685.1 | -
LPLIPAL2G181: Lysophospholipase L2 (2-acylglycerophosphoglycerol, n-C18:1) | 2-Acyl-sn-glycero-3-phosphoglycerol (n-C18:1) + Water → Glycerophosphoglycerol + proton + octadecenoate (n-C18:1) | cytosol | 3.1.1.5 | WP_000487685.1 or SEEN559_RS39385 | -
SERPEAPH: Serine-phosphoethanolamine ethanolaminephosphohydrolase | Water + Serine phosphoethanolamine ⇌ O-phosphonatoethanaminium(1-) + proton + L-serine | cytosol | - | SEEN559_RS28850 | -
PETHCT: Phosphoethanolamine Cytidyltransferase | CTP + O-phosphonatoethanaminium(1-) + proton → CDP-ethanolamine(1-) + Diphosphate | cytosol | 2.7.7.14 | SEEN559_RS33730 | -
AGLPET: Alkyl Acylglycerol Phosphoethanolamine Transferase | 1-alkyl 2-acylglycerol + CDP-ethanolamine(1-) + proton → 1-alkyl 2-acylglycerol 3-phosphoethanolamine + CMP + Water | cytosol | - | WP_000964141.1 or SEEN559_RS44455 | -
r0480: S-Adenosyl-L-Methionine:Ethanolamine-Phosphate N-Methyltransferase | S-Adenosyl-L-methionine + O-phosphonatoethanaminium(1-) ⇌ N-methylethanolaminium phosphate(1-) + S-Adenosyl-L-homocysteine + proton | cytosol | 2.1.1.103 | WP_000138962.1 | -
MEAPCT: CTP:N-methylethanolamine-phosphate cytidylyltransferase | N-methylethanolaminium phosphate(1-) + CTP + proton ⇌ CDP-N-methylethanolamine + Diphosphate | cytosol | - | SEEN559_RS25605 or WP_000226650.1 | -